# Integrated stress response (ISR) signaling pathway - Moraxella sp. K02
KEGG pathway mork04156
Organism: Moraxella sp. K02 (Prokaryotes > Bacteria > other Gammaproteobacteria > Moraxella)
Genes are placed on KEGG's reference pathway by orthology. The organism may not use every step.
Only part of this genome's gene assignments is listed here.
Class: Cellular Processes > Cell growth and death

Genes:
* dnaK (MOXK02_00220): molecular chaperone DnaK [K04043]
* groL (MOXK02_13770): chaperonin GroEL [K04077; EC 5.6.1.7]
* htpG (MOXK02_07750): molecular chaperone HtpG [K04079]
